# Folate biosynthesis - Sphingobium indicum B90A
KEGG pathway sinb00790
Organism: Sphingobium indicum B90A (Prokaryotes > Bacteria > Alphaproteobacteria > Sphingobium)
The steps and any description are KEGG's general ones. This genome's genes are matched to them by orthology.
Class: Metabolism > Metabolism of cofactors and vitamins

[Molybdenum cofactor biosynthesis, GTP => molybdenum cofactor (module M00880, complete in this genome)]
1. GTP => (8S)-3',8-Cyclo-7,8-dihydroguanosine 5'-triphosphate. GTP + S-Adenosyl-L-methionine + Reduced acceptor <=> (8S)-3',8-Cyclo-7,8-dihydroguanosine 5'-triphosphate + 5'-Deoxyadenosine + L-Methionine + Acceptor (R09394, EC 4.1.99.22). Catalysed by GTP 3',8-cyclase: SIDU_07525.
2. (8S)-3',8-Cyclo-7,8-dihydroguanosine 5'-triphosphate => Precursor Z. (8S)-3',8-Cyclo-7,8-dihydroguanosine 5'-triphosphate + H2O <=> Precursor Z + Diphosphate (R11372, EC 4.6.1.17). Catalysed by cyclic pyranopterin monophosphate synthase: moaC (SIDU_09625).
3. Precursor Z => Molybdopterin. Precursor Z + 2 Thiocarboxy-[sulfur-carrier protein] <=> Molybdopterin + 2 Sulfur-carrier protein (R09395, EC 2.8.1.12). Catalysed by molybdopterin synthase catalytic subunit: SIDU_04010.
4. Molybdopterin => Adenylated molybdopterin. ATP + Molybdopterin <=> Diphosphate + Adenylated molybdopterin (R09726, EC 2.7.7.75). Catalysed by molybdopterin adenylyltransferase: SIDU_05660.
5. Adenylated molybdopterin => Molybdoenzyme molybdenum cofactor. Adenylated molybdopterin + Molybdate <=> Molybdoenzyme molybdenum cofactor + AMP + H2O (R09735, EC 2.10.1.1). Catalysed by molybdopterin molybdotransferase: SIDU_09620.

[Tetrahydrofolate biosynthesis, GTP => THF (module M00126, partly present)]
1. GTP => Formamidopyrimidine nucleoside triphosphate. GTP + H2O <=> Formamidopyrimidine nucleoside triphosphate (R00428, EC 3.5.4.16). Catalysed by GTP cyclohydrolase IA: SIDU_04980.
2. Formamidopyrimidine nucleoside triphosphate => 2,5-Diaminopyrimidine nucleoside triphosphate. Formamidopyrimidine nucleoside triphosphate + H2O <=> 2,5-Diaminopyrimidine nucleoside triphosphate + Formate (R05046, EC 3.5.4.16). Catalysed by GTP cyclohydrolase IA: SIDU_04980.
3. 2,5-Diaminopyrimidine nucleoside triphosphate <=> 2,5-Diamino-6-(5'-triphosphoryl-3',4'-trihydroxy-2'-oxopentyl)-amino-4-oxopyrimidine (R05048, EC 3.5.4.16). Catalysed by GTP cyclohydrolase IA: SIDU_04980.
4. 2,5-Diamino-6-(5'-triphosphoryl-3',4'-trihydroxy-2'-oxopentyl)-amino-4-oxopyrimidine => 7,8-Dihydroneopterin 3'-triphosphate. 7,8-Dihydroneopterin 3'-triphosphate + H2O <=> 2,5-Diamino-6-(5'-triphosphoryl-3',4'-trihydroxy-2'-oxopentyl)-amino-4-oxopyrimidine (R04639, EC 3.5.4.16). Catalysed by GTP cyclohydrolase IA: SIDU_04980.
5. 7,8-Dihydroneopterin 3'-triphosphate => Dihydroneopterin phosphate. Reaction R04638. No gene is listed for this step.
6. Dihydroneopterin phosphate => 7,8-Dihydroneopterin. Reaction R04621. No gene is listed for this step.
7. 7,8-Dihydroneopterin => 6-(Hydroxymethyl)-7,8-dihydropterin. Reaction R03504. No gene is listed for this step.
8. 6-(Hydroxymethyl)-7,8-dihydropterin => 6-Hydroxymethyl-7,8-dihydropterin diphosphate. ATP + 6-(Hydroxymethyl)-7,8-dihydropterin <=> AMP + 6-Hydroxymethyl-7,8-dihydropterin diphosphate (R03503, EC 2.7.6.3). Catalysed by 2-amino-4-hydroxy-6-hydroxymethyldihydropteridine diphosphokinase: SIDU_04405.
9. From the product of step 7: 6-(Hydroxymethyl)-7,8-dihydropterin => Dihydropteroate. 6-(Hydroxymethyl)-7,8-dihydropterin + 4-Aminobenzoate <=> Dihydropteroate + H2O (R03066, EC 2.5.1.15). Catalysed by dihydropteroate synthase: SIDU_01195.
10. From the product of step 8: 6-Hydroxymethyl-7,8-dihydropterin diphosphate => Dihydropteroate. 6-Hydroxymethyl-7,8-dihydropterin diphosphate + 4-Aminobenzoate <=> Diphosphate + Dihydropteroate (R03067, EC 2.5.1.15). Catalysed by dihydropteroate synthase: SIDU_01195.
11. Dihydropteroate => Dihydrofolate. ATP + Dihydropteroate + L-Glutamate <=> ADP + Orthophosphate + Dihydrofolate (R02237, EC 6.3.2.12, 6.3.2.17). Catalysed by dihydrofolate synthase / folylpolyglutamate synthase: SIDU_04670.
12. Dihydrofolate <=> Tetrahydrofolate. Tetrahydrofolate + NAD+ <=> Dihydrofolate + NADH + H+ (R00936, EC 1.5.1.3). Catalysed by dihydrofolate reductase: SIDU_03925. Alternatively: Tetrahydrofolate + NADP+ <=> Dihydrofolate + NADPH + H+ (R00939, EC 1.5.1.3). Catalysed by dihydrofolate reductase: SIDU_03925.

[PreQ1 biosynthesis, GTP => 7-Aminomethyl-7-deazaguanine (module M00988, partly present)]
1. GTP => Formamidopyrimidine nucleoside triphosphate. Reaction R00428 (SIDU_04980), as in step 1 of module M00126.
2. Formamidopyrimidine nucleoside triphosphate => 2,5-Diaminopyrimidine nucleoside triphosphate. Reaction R05046 (SIDU_04980), as in step 2 of module M00126.
3. 2,5-Diaminopyrimidine nucleoside triphosphate => 2,5-Diamino-6-(5'-triphosphoryl-3',4'-trihydroxy-2'-oxopentyl)-amino-4-oxopyrimidine. Reaction R05048 (SIDU_04980), as in step 3 of module M00126.
4. 2,5-Diamino-6-(5'-triphosphoryl-3',4'-trihydroxy-2'-oxopentyl)-amino-4-oxopyrimidine => 7,8-Dihydroneopterin 3'-triphosphate. Reaction R04639 (SIDU_04980), as in step 4 of module M00126.
5. 7,8-Dihydroneopterin 3'-triphosphate => 6-Carboxy-5,6,7,8-tetrahydropterin. Reaction R09959. No gene is listed for this step.
6. 6-Carboxy-5,6,7,8-tetrahydropterin => 7-Carboxy-7-carbaguanine. 6-Carboxy-5,6,7,8-tetrahydropterin <=> 7-Carboxy-7-carbaguanine + Ammonia (R10002, EC 4.3.99.3). Catalysed by 7-carboxy-7-deazaguanine synthase: SIDU_12500.
7. 7-Carboxy-7-carbaguanine => 7-Cyano-7-carbaguanine. 2 ATP + Ammonia + 7-Carboxy-7-carbaguanine <=> 2 AMP + 2 Diphosphate + 7-Cyano-7-carbaguanine (R09978, EC 6.3.4.20). Catalysed by 7-cyano-7-deazaguanine synthase: SIDU_12505.
8. 7-Cyano-7-carbaguanine => 7-Aminomethyl-7-carbaguanine. 7-Aminomethyl-7-carbaguanine + 2 NADP+ <=> 7-Cyano-7-carbaguanine + 2 NADPH + 2 H+ (R07605, EC 1.7.1.13). Catalysed by 7-cyano-7-deazaguanine reductase: SIDU_10315.

[Further reactions]
  GTP => 2,5-Diamino-6-(5-phospho-D-ribosylamino)pyrimidin-4(3H)-one. GTP + 4 H2O <=> Formate + 2,5-Diamino-6-(5-phospho-D-ribosylamino)pyrimidin-4(3H)-one + 2 Orthophosphate (R00425, EC 3.5.4.25). Catalysed by GTP cyclohydrolase II: SIDU_15865; 3,4-dihydroxy 2-butanone 4-phosphate synthase / GTP cyclohydrolase II: SIDU_14645.
  Dihydrofolate <=> Folate. Dihydrofolate + NAD+ <=> Folate + NADH + H+ (R02235, EC 1.5.1.3). Catalysed by dihydrofolate reductase: SIDU_03925.
  Folate => Tetrahydrofolate. Tetrahydrofolate + 2 NAD+ <=> Folate + 2 NADH + 2 H+ (R00937, EC 1.5.1.3). Catalysed by dihydrofolate reductase: SIDU_03925.
  Tetrahydrofolate <=> THF-L-glutamate. ATP + Tetrahydrofolate + L-Glutamate <=> ADP + Orthophosphate + THF-L-glutamate (R00942, EC 6.3.2.17). Catalysed by dihydrofolate synthase / folylpolyglutamate synthase: SIDU_04670.
  Folate => Tetrahydrofolate. Tetrahydrofolate + 2 NADP+ <=> Folate + 2 NADPH + 2 H+ (R00940, EC 1.5.1.3). Catalysed by dihydrofolate reductase: SIDU_03925.
  Dihydrofolate <=> Folate. Dihydrofolate + NADP+ <=> Folate + NADPH + H+ (R02236, EC 1.5.1.3). Catalysed by dihydrofolate reductase: SIDU_03925.
  Tetrahydrobiopterin => 4a-Hydroxytetrahydrobiopterin. L-Phenylalanine + Tetrahydrobiopterin + Oxygen <=> L-Tyrosine + 4a-Hydroxytetrahydrobiopterin (R07211, EC 1.14.16.1). Catalysed by phenylalanine-4-hydroxylase: SIDU_18130.
  4a-Hydroxytetrahydrobiopterin => Dihydrobiopterin. 4a-Hydroxytetrahydrobiopterin <=> Dihydrobiopterin + H2O (R04734, EC 4.2.1.96). Catalysed by 4a-hydroxytetrahydrobiopterin dehydratase: SIDU_01035.
  7,8-Dihydrobiopterin => Tetrahydrobiopterin. Tetrahydrobiopterin + NADP+ <=> 7,8-Dihydrobiopterin + NADPH + H+ (R11765, EC 1.5.1.3). Catalysed by dihydrofolate reductase: SIDU_03925.
  Molybdoenzyme molybdenum cofactor => Guanylyl molybdenum cofactor. Molybdoenzyme molybdenum cofactor + GTP <=> Guanylyl molybdenum cofactor + Diphosphate (R11581, EC 2.7.7.77). Catalysed by molybdenum cofactor guanylyltransferase: SIDU_00600.
  Molybdoenzyme molybdenum cofactor => Cytidylyl molybdenum cofactor. Molybdoenzyme molybdenum cofactor + CTP <=> Cytidylyl molybdenum cofactor + Diphosphate (R11582, EC 2.7.7.76). Catalysed by molybdenum cofactor cytidylyltransferase: SIDU_04975.
  Chorismate => 4-Amino-4-deoxychorismate. Chorismate + L-Glutamine <=> 4-Amino-4-deoxychorismate + L-Glutamate (R01716, EC 2.6.1.85). Catalysed by para-aminobenzoate synthetase component I: SIDU_09755.
  4-Amino-4-deoxychorismate => 4-Aminobenzoate. 4-Amino-4-deoxychorismate <=> 4-Aminobenzoate + Pyruvate (R05553, EC 4.1.3.38). Catalysed by 4-amino-4-deoxychorismate lyase: SIDU_09750.
  THF-polyglutamate <=> THF-polyglutamate. ATP + THF-polyglutamate(n) + L-Glutamate <=> ADP + Orthophosphate + THF-polyglutamate(n+1) (R04241, EC 6.3.2.17). Catalysed by dihydrofolate synthase / folylpolyglutamate synthase: SIDU_04670.

[Modules complete in this genome]
  Molybdenum cofactor biosynthesis, GTP => molybdenum cofactor (M00880)
